Fatty acid elongation in Pedobacter saltans (strain ATCC 51119 / DSM 12145 / JCM 21818 / LMG 10337 / NBRC 100064 / NCIMB 13643)
Subsystem of Path2Models BMID000000140509, a genome-scale metabolic model of Pedobacter saltans (strain ATCC 51119 / DSM 12145 / JCM 21818 / LMG 10337 / NBRC 100064 / NCIMB 13643). It holds 14 reactions and 6 genes.
The model assigns no subsystems; reactions are grouped by the KEGG pathway of their KEGG reaction, so a group may be only a fragment of its pathway. Arrows are two-way because the pipeline did not curate directions.

- CoA + 3-oxohexanoyl-CoA <=> acetyl-CoA(4-) + butanoyl-CoA in the intracellular. butanoyl-CoA:acetyl-CoA C-butanoyltransferase (EC 2.3.1.155, 2.3.1.16, 2.3.1.9), encoded by Pedsa_3511 or Pedsa_2596.
- CoA + 3-oxooctanoyl-CoA <=> acetyl-CoA(4-) + hexanoyl-CoA in the intracellular. Hexanoyl-CoA:acetyl-CoA C-acyltransferase (EC 2.3.1.155, 2.3.1.16, 2.3.1.9), encoded by Pedsa_2596.
- CoA + 3-oxodecanoyl-CoA <=> acetyl-CoA(4-) + octanoyl-CoA(4-) in the intracellular. Octanoyl-CoA:acetyl-CoA C-acyltransferase (EC 2.3.1.155, 2.3.1.16, 2.3.1.9), encoded by Pedsa_2596.
- CoA + 3-oxolauroyl-CoA <=> acetyl-CoA(4-) + decanoyl-CoA in the intracellular. Decanoyl-CoA:acetyl-CoA C-acyltransferase (EC 2.3.1.155, 2.3.1.16, 2.3.1.9), encoded by Pedsa_2596.
- CoA + 3-oxotetradecanoyl-CoA <=> acetyl-CoA(4-) + lauroyl-CoA(4-) in the intracellular. Lauroyl-CoA:acetyl-CoA C-acyltransferase (EC 2.3.1.155, 2.3.1.16, 2.3.1.9), encoded by Pedsa_2596.
- CoA + 3-oxopalmitoyl-CoA(4-) <=> acetyl-CoA(4-) + myristoyl-CoA(4-) in the intracellular. myristoyl-CoA:acetylCoA C-myristoyltransferase (EC 2.3.1.155, 2.3.1.16, 2.3.1.9), encoded by Pedsa_2596.
- H(+) + NADH(2-) + 3-oxohexanoyl-CoA <=> (S)-3-hydroxyhexanoyl-CoA + NAD(+) in the intracellular. (S)-hydroxyhexanoyl-CoA:NAD+ oxidoreductase (EC 1.1.1.211, 1.1.1.35), encoded by Pedsa_2594.
- H(+) + NADH(2-) + 3-oxooctanoyl-CoA <=> (S)-3-hydroxyoctanoyl-CoA + NAD(+) in the intracellular. (S)-hydroxyoctanoyl-CoA:NAD+ oxidoreductase (EC 1.1.1.211, 1.1.1.35), encoded by Pedsa_2594.
- H(+) + NADH(2-) + 3-oxodecanoyl-CoA <=> (S)-3-hydroxydecanoyl-CoA + NAD(+) in the intracellular. (S)-hydroxydecanoyl-CoA:NAD+ oxidoreductase (EC 1.1.1.211, 1.1.1.35), encoded by Pedsa_2594.
- H2O + trans-dec-2-enoyl-CoA <=> (S)-3-hydroxydecanoyl-CoA in the intracellular. (S)-Hydroxydecanoyl-CoA hydro-lyase (EC 4.2.1.17, 4.2.1.74), encoded by MetaCyc_GHB2_3653_MONOMER.
- H(+) + NADH(2-) + 3-oxolauroyl-CoA <=> (S)-3-hydroxylauroyl-CoA + NAD(+) in the intracellular. (S)-3-hydroxydodecanoyl-CoA:NAD+ oxidoreductase (EC 1.1.1.211, 1.1.1.35), encoded by Pedsa_2594.
- H(+) + NADH(2-) + 3-oxotetradecanoyl-CoA <=> (S)-3-hydroxytetradecanoyl-CoA + NAD(+) in the intracellular. (S)-3-Hydroxytetradecanoyl-CoA:NAD+ oxidoreductase (EC 1.1.1.211, 1.1.1.35), encoded by Pedsa_2594.
- H(+) + NADH(2-) + 3-oxopalmitoyl-CoA(4-) <=> NAD(+) + (S)-3-hydroxypalmitoyl-CoA in the intracellular. (S)-3-Hydroxyhexadecanoyl-CoA:NAD+ oxidoreductase (EC 1.1.1.211, 1.1.1.35), encoded by Pedsa_2594.
- H2O + palmitoyl-CoA <=> H(+) + palmitate + CoA in the intracellular. Palmitoyl-CoA hydrolase (EC 3.1.2.2, 3.1.2.22), encoded by Pedsa_1002 or Pedsa_2551.